One subsystem of Lactobacillus amylovorus DSM 16698 (Tjmoutinho/Lactobacillus), a genome-scale metabolic model of Lactobacillus amylovorus subsp. animalium DSM 16698: 9 reactions and 9 genes.
The model file names no subsystems; reactions are grouped by the subsystem or pathway that their identifiers have in BiGG, VMH, KEGG or MetaCyc, so a group may be only a fragment of its pathway.

1. sn-Glycero-3-phosphocholine glycerophosphohydrolase, EC 3.1.4.2, 3.1.4.46
   H2O + Glycerophosphocholine → H+ + Glycerol-3-phosphate + Choline  (cytosol)
   Genes: 695563_._3_._peg_._1189 or 695563_._3_._peg_._1442 or 695563_._3_._peg_._500

2. sn-Glycerol-3-phosphate:NADP+ 2-oxidoreductase, EC 1.1.1.94
   NADP + Glycerol-3-phosphate ⇌ NADPH + H+ + Glycerone-phosphate  (cytosol)
   Genes: 695563_._3_._peg_._690 or 695563_._3_._peg_._690

3. sn-Glycerol-3-phosphate:NAD+ 2-oxidoreductase, EC 1.1.1.8, 1.1.1.94
   NAD + Glycerol-3-phosphate ⇌ NADH + H+ + Glycerone-phosphate  (cytosol)
   Genes: 695563_._3_._peg_._690 or 695563_._3_._peg_._690

4. Acyl-CoA:glycerone-phosphate O-acyltransferase, EC 2.3.1.42
   Glycerone-phosphate + Acyl-CoA ⇌ CoA + Acylglycerone phosphate  (cytosol)
   Genes: 695563_._3_._peg_._1680

5. sn-Glycero-3-phosphoethanolamine glycerophosphohydrolase, EC 3.1.4.2, 3.1.4.46
   H2O + Glycerophosphoethanolamine ⇌ H+ + Glycerol-3-phosphate + Aminoethanol  (cytosol)
   Genes: 695563_._3_._peg_._1189 or 695563_._3_._peg_._1442 or 695563_._3_._peg_._500

6. CTP:sn-glycerol-3-phosphate cytidylyltransferase, EC 2.7.7.39
   CTP + Glycerol-3-phosphate ⇌ PPi + CDPglycerol  (cytosol)
   Genes: 695563_._3_._peg_._441

7. ethanolamine ammonia-lyase (acetaldehyde-forming), EC 4.3.1.7
   Aminoethanol ⇌ NH3 + Acetaldehyde  (cytosol)
   Genes: 695563_._3_._peg_._1763

8. ATP:choline phosphotransferase, EC 2.7.1.32
   ATP + Choline ⇌ ADP + H+ + Phosphocholine  (cytosol)
   Genes: 695563_._3_._peg_._1252

9. CTP:ethanolamine-phosphate cytidylyltransferase, EC 2.7.7.14
   CTP + Phosphoethanolamine ⇌ PPi + CDPethanolamine  (cytosol)
   Genes: 695563_._3_._peg_._519

Subsystem: Glycerophospholipid metabolism